One subsystem of ecoli_k12-draft (kshitijtandon/fisabio-gapseq-workshop), a genome-scale metabolic model of an organism or community that the file does not name: 8 reactions and 4 genes.

1. ATP:D-glucose 6-phosphotransferase, EC 2.7.1.1, 2.7.1.2
   D-Glucose + ATP -> H+ + ADP + D-glucose-6-phosphate  (cytosol)
   Genes: NP_414928.2 or NP_415637.1

2. alpha-D-Glucose 1-phosphate 1,6-phosphomutase, EC 5.4.2.2, 2.7.5.1
   Glucose-1-phosphate <-> D-glucose-6-phosphate  (cytosol)
   Genes: NP_416552.1

3. D-Ribose 1,5-phosphomutase, EC 5.4.2.7, 2.7.5.6
   Ribose 1-phosphate <-> ribose-5-phosphate  (cytosol)
   Genes: NP_416552.1 or NP_418800.1

4. ATP:beta-D-glucose 6-phosphotransferase, EC 2.7.1.1, 2.7.1.2
   beta-D-Glucose + ATP -> H+ + ADP + beta-D-Glucose 6-phosphate  (cytosol)
   Genes: NP_414928.2 or NP_415637.1

5. alpha-D-glucose 1,6-phosphomutase, EC 5.4.2.2, 2.7.5.1
   Glucose-1-phosphate <-> beta-D-Glucose 6-phosphate  (cytosol)
   Genes: NP_416552.1

6. alpha-D-Hexose 1-phosphate 1,6-phosphomutase, EC 5.4.2.2, 2.7.5.1
   alpha-D-Hexose 1-phosphate <-> alpha-D-Hexose 6-phosphate  (cytosol)
   Genes: NP_416552.1

7. D-Ribose 1,5-phosphomutase, EC 5.4.2.7, 2.7.5.6
   Ribose 1-phosphate <-> alpha-D-Ribose 5-phosphate  (cytosol)
   Genes: NP_416552.1 or NP_418800.1

8. ATP:alpha-D-glucose 6-phosphotransferase, EC 2.7.1.1, 2.7.1.2
   ATP + ALPHA-D-GLUCOSE -> H+ + ADP + 6-O-phosphonato-alpha-D-glucopyranose  (cytosol)
   Genes: NP_414928.2 or NP_415637.1

Genes: NP_414928.2, NP_415637.1, NP_416552.1, NP_418800.1

Subsystem: GDP-glucose biosynthesis